Methylacidiphylum fumariolicum Pic - GEMv1.0.2 (asaldivar93/teaching_m_models): Intracellular demand
Organism: an organism or community that the file does not name
2 reactions.
The model file names no subsystems; reactions are grouped by the subsystem or pathway that their identifiers have in BiGG, VMH, KEGG or MetaCyc, so a group may be only a fragment of its pathway.

Boundary reactions, cytosol, leaves the system: 4-methylphenol; S-adenosyl-4-methylsulfanyl-2-oxobutanoate.